Cardiolipin Biosynthesis CL(8:0/8:0/16:0/i-22:0) (SMP0288484)

Organism: Homo sapiens
Category: Metabolite Pathway / Metabolic

Reactions among these elements:
1. Dihydroxyacetone phosphate + NADH => Glycerol 3-phosphate + NAD; catalysed by Glycerol-3-phosphate dehydrogenase [NAD(+)], cytoplasmic (GPD1)
2. Octanoyl-CoA + Glycerol 3-phosphate => Coenzyme A + LysoPA(8:0/0:0); catalysed by Glycerol-3-phosphate acyltransferase (GPAM)
3. LysoPA(8:0/0:0) + Octanoyl-CoA => Coenzyme A + PA(8:0/8:0); catalysed by 1-Acyl-sn-glycerol-3-phosphate acyltransferase epsilon

Proteins:
Glycerol-3-phosphate dehydrogenase [NAD(+)], cytoplasmic (GPD1, P21695); 1-Acyl-sn-glycerol-3-phosphate acyltransferase epsilon (AGPAT5, Q9NUQ2); Phosphatidate cytidylyltransferase 2 (CDS2, O95674); CDP-diacylglycerol--glycerol-3-phosphate 3-phosphatidyltransferase, mitochondrial (PGS1, Q32NB8); Phosphatidylglycerophosphatase and protein-tyrosine phosphatase 1 (PTPMT1, Q8WUK0); Cardiolipin synthase (CRLS1, Q9UJA2); Glycerol-3-phosphate acyltransferase

Genes in the diagram:
GPAM

Metabolites:
Coenzyme A; Cytidine monophosphate; Cytidine triphosphate; Dihydroxyacetone phosphate; Glycerol 3-phosphate; Hydrogen Ion; LysoPA(8:0/0:0); NAD; NADH; Octanoyl-CoA; PA(8:0/8:0); PG(16:0/16:0); Phosphate; Pyrophosphate; Water

Description:
Cardiolipin (CL) is an important component of the inner mitochondrial membrane where it constitutes about 20% of the total lipid composition. It is essential for the optimal function of numerous enzymes that are involved in mitochondrial energy metabolism (Wikipedia). Cardiolipin biosynthesis occurs mainly in the mitochondria, but there also exists an alternative synthesis route for CDP-diacylglycerol that takes place in the endoplasmic reticulum. This second route may supplement this pathway. All membrane-localized enzymes are coloured dark green in the image. First, dihydroxyacetone phosphate (or glycerone phosphate) from glycolysis is used by the cytosolic enzyme glycerol-3-phosphate dehydrogenase [NAD(+)] to synthesize sn-glycerol 3-phosphate. Second, the mitochondrial outer membrane enzyme glycerol-3-phosphate acyltransferase esterifies an acyl-group to the sn-1 position of sn-glycerol 3-phosphate to form 1-acyl-sn-glycerol 3-phosphate (lysophosphatidic acid or LPA). Third, the enzyme 1-acyl-sn-glycerol-3-phosphate acyltransferase converts LPA into phosphatidic acid (PA or 1,2-diacyl-sn-glycerol 3-phosphate) by esterifying an acyl-group to the sn-2 position of the glycerol backbone. PA is then transferred to the inner mitochondrial membrane to continue cardiolipin synthesis. Fourth, magnesium-dependent phosphatidate cytidylyltransferase catalyzes the conversion of PA into CDP-diacylglycerol. Fifth, CDP-diacylglycerol--glycerol-3-phosphate 3-phosphatidyltransferase synthesizes phosphatidylglycerophosphate (PGP). Sixth, phosphatidylglycerophosphatase and protein-tyrosine phosphatase dephosphorylates PGP to form phosphatidylglycerol (PG). Last, cardiolipin synthase catalyzes the synthesis of cardiolipin by transferring a phosphatidyl group from a second CDP-diacylglycerol to PG. It requires a divalent metal cation cofactor.

References:
PMID 16678169, PMID 21173190, PMID 22409430, PMID 18238778, PMID 16460752, PMID 24549054, PMID 7772607, PMID 14702039, PMID 17974005